One subsystem of AGORA2 Salmonella enterica subsp enterica serovar Typhimurium str SL1344, a genome-scale metabolic model of Salmonella enterica subsp enterica serovar Typhimurium str SL1344, version 2.01: 6 reactions and 7 genes.

- formaldehyde + D-ribulose 5-phosphate(2-) <-> D-arabino-6-Phospho-hex-3-ulose in the cytosol. D-arabino-3-Hexulose 6-phosphate formaldehyde-lyase (EC 4.1.2.43), encoded by SL1344_RS14260.
- D-arabino-6-Phospho-hex-3-ulose <-> D-Fructose 6-phosphate in the cytosol. 6-phospho-3-hexuloisomerase (EC 5.3.1.27), encoded by SL1344_RS14265 or (SL1344_RS18865 or WP_001149561.1).
- alpha,beta-Dihydroxyethyl-ThDP + formaldehyde <-> glycerone + H+ + Thiamine diphosphate in the cytosol. alpha,beta-Dihydroxyethyl-TPP:formaldehyde glycolaldehydetransferase, encoded by WP_000006777.1.
- formaldehyde + D-xylulose 5-phosphate(2-) <-> glycerone + Glyceraldehyde 3-phosphate in the cytosol. D-Xylulose-5-phosphate:formaldehyde glycolaldehydetransferase, encoded by WP_000006777.1.
- hydroxymethylglutathione + NAD+ <-> S-formylglutathionate(1-) + H+ + NADH in the cytosol. formaldehyde dehydrogenase (EC 1.1.1, 1.1.1.284), encoded by SL1344_RS08110.
- S-(hydroxymethyl)glutathione(1-) + NADP+ <-> S-formylglutathionate(1-) + H+ + NADPH in the cytosol. S-(hydroxymethyl)glutathione:NADP+ oxidoreductase (EC 1.1.1.284), encoded by WP_000646113.1 or SL1344_RS08110.

Genes: SL1344_RS14265, SL1344_RS18865, WP_001149561.1, SL1344_RS14260, WP_000006777.1, SL1344_RS08110, WP_000646113.1

Subsystem: Methane metabolism